Oxidative Phosphorylation in an organism or community that the file does not name
Subsystem of SRR9220455.asm1 (Gibbons-Lab/2021_microbiome_course_data), a genome-scale metabolic model of an organism or community that the file does not name. It holds 60 reactions and 118 genes.
The model file names no subsystems; reactions are grouped by the subsystem or pathway that their identifiers have in BiGG, VMH, KEGG or MetaCyc, so a group may be only a fragment of its pathway.

1. ATP synthase (four protons for one ATP) (periplasm) (ATPS4rpp), EC 3.6.3.14
   ADP [cytosol] + 4 H+ [periplasm] + Phosphate [cytosol] ⇌ ATP [cytosol] + H2O [cytosol] + 3 H+ [cytosol]
   Genes: (k141_79_18 and k141_79_19 and k141_79_20 and k141_79_21 and k141_79_22 and k141_79_23 and k141_79_24 and k141_79_25) or (k141_79_17 and k141_79_18 and k141_79_19 and k141_79_20 and k141_79_21 and k141_79_22 and k141_79_23 and k141_79_24 and k141_79_25)

2. Calcium transport via ABC system (CA2abc), EC 3.6.3.8
   ATP [cytosol] + Calcium [extracellular space] + H2O [cytosol] → ADP [cytosol] + Calcium [cytosol] + H+ [cytosol] + Phosphate [cytosol]
   Genes: k141_89_12

3. CYO1b
   2 Ferrocytochrome c C42H53FeN8O6S2 + 0.5 O2 → 2 Ferricytochrome c C42H52FeN8O6S2 + H2O  (cytosol)
   Genes: k141_122_116 and k141_122_117

4. Cytochrome oxidase bd (ubiquinol-8: 2 protons) (CYTBD)
   2 H+ [cytosol] + 0.5 O2 [cytosol] + Ubiquinol-8 [cytosol] → H2O [cytosol] + 2 H+ [extracellular space] + Ubiquinone-8 [cytosol]
   Genes: k141_27_140 or (k141_124_22 and k141_27_140) or (k141_122_115 and k141_122_116 and k141_122_117 and k141_122_118 and k141_122_119 and k141_20_38 and k141_27_140) or (k141_122_115 and k141_122_116 and k141_122_117 and k141_122_118 and k141_122_119 and k141_27_139 and k141_27_140)

5. Cytochrome oxidase bd (ubiquinol-8: 2 protons) (periplasm) (CYTBDpp)
   2 H+ [cytosol] + 0.5 O2 [cytosol] + Ubiquinol-8 [cytosol] → H2O [cytosol] + 2 H+ [periplasm] + Ubiquinone-8 [cytosol]
   Genes: (k141_20_37 and k141_20_38) or (k141_27_139 and k141_27_140) or (k141_27_139 and k141_27_140 and k141_27_141)

6. Cytochrome oxidase bo3 (ubiquinol-8: 4 protons) (periplasm) (CYTBO3_4pp)
   4 H+ [cytosol] + 0.5 O2 [cytosol] + Ubiquinol-8 [cytosol] → H2O [cytosol] + 4 H+ [periplasm] + Ubiquinone-8 [cytosol]
   Genes: k141_122_115 and k141_122_116 and k141_122_117 and k141_122_118

7. Cytochrome c oxidase aa3  2 protons1 electron    periplasm (CYTCAA3pp)
   2 Ferrocytochrome c C42H53FeN8O6S2 [cytosol] + 2 H+ [cytosol] + 0.5 O2 [cytosol] → 2 Ferricytochrome c C42H52FeN8O6S2 [cytosol] + H2O [cytosol] + 2 H+ [periplasm]
   Genes: k141_122_116 and k141_122_117

8. Formate dehydrogenase (quinone-8) (periplasm) (FDH4pp)
   Formate [periplasm] + 2 H+ [cytosol] + Ubiquinone-8 [cytosol] → CO2 [periplasm] + H+ [periplasm] + Ubiquinol-8 [cytosol]
   Genes: (k141_36_25 and k141_36_26) or (k141_26_20 and k141_26_21 and k141_26_22) or (k141_26_22 and k141_36_25 and k141_36_26) or (k141_36_25 and k141_36_26 and k141_36_27)

9. Formate dehydrogenase (quinone-8) (periplasm) (FDH4pp_1), EC 1.2.2.1
   Formate [periplasm] + 2 H+ [cytosol] + Ubiquinone-8 [cytosol] → CO2 [cytosol] + H+ [periplasm] + Ubiquinol-8 [cytosol]
   Genes: (k141_26_20 and k141_26_21 and k141_26_22) or (k141_36_25 and k141_36_26 and k141_36_27)

10. Glycerol-3-phosphate dehydrogenase (ubiquinone-8) (G3PD5)
   Glycerol 3-phosphate + Ubiquinone-8 → Dihydroxyacetone phosphate + Ubiquinol-8  (cytosol)
   Genes: k141_34_113 or (k141_17_6 and k141_17_7) or (k141_17_6 and k141_17_7 and k141_17_8)

11. Glucose dehydrogenase (ubiquinone-8 as acceptor) (periplasm) (GLCDpp)
   D-Glucose [periplasm] + H2O [periplasm] + Ubiquinone-8 [cytosol] → D-Gluconate [periplasm] + H+ [periplasm] + Ubiquinol-8 [cytosol]
   Genes: k141_31_50 or k141_89_296

12. Hydrogenase (ubiquinone-8: 2 protons) (periplasm) (HYD1pp)
   Hydrogen [cytosol] + 2 H+ [cytosol] + Ubiquinone-8 [cytosol] → 2 H+ [periplasm] + Ubiquinol-8 [cytosol]
   Genes: (k141_20_43 and k141_20_44) or (k141_65_124 and k141_65_127) or (k141_20_42 and k141_20_43 and k141_20_44) or (k141_65_124 and k141_65_125 and k141_65_126 and k141_65_127) or (k141_102_221 and k141_65_447 and k141_65_448 and k141_65_449 and k141_65_451 and k141_65_452) or (k141_65_447 and k141_65_448 and k141_65_449 and k141_65_450 and k141_65_451 and k141_65_452)

13. D-lactate dehydrogenase (LDH_D2)
   D-Lactate + Ubiquinone-8 → Pyruvate + Ubiquinol-8  (cytosol)
   Genes: k141_17_118 or (k141_65_149 and k141_65_150 and k141_65_151)

14. Pyruvate oxidase (POX)
   H2O + Pyruvate + Ubiquinone-8 → Acetate + CO2 + Ubiquinol-8  (cytosol)
   Genes: k141_31_12

15. L-Lactate dehydrogenase (ubiquinone) (L_LACD2), EC 1.1.2.3
   L-Lactate + Ubiquinone-8 → Pyruvate + Ubiquinol-8  (cytosol)
   Genes: k141_95_80 or (k141_109_24 and k141_109_25 and k141_109_26)

16. NADH dehydrogenase (ubiquinone-8 & 3 protons) (periplasm) (NADH16pp), EC 1.6.5.3
   4 H+ [cytosol] + NADH [cytosol] + Ubiquinone-8 [cytosol] → 3 H+ [periplasm] + NAD+ [cytosol] + Ubiquinol-8 [cytosol]
   Genes: (k141_102_26 and k141_102_27 and k141_102_28 and k141_102_29 and k141_102_30 and k141_102_31 and k141_102_33 and k141_102_34 and k141_102_35 and k141_102_36 and k141_102_37) or (k141_102_25 and k141_102_26 and k141_102_27 and k141_102_28 and k141_102_29 and k141_102_30 and k141_102_31 and k141_102_32 and k141_102_33 and k141_102_34 and k141_102_35 and k141_102_36 and k141_102_37)

17. NADH dehydrogenase (ubiquinone-8 ) (NADH5)
   H+ + NADH + Ubiquinone-8 → NAD+ + Ubiquinol-8  (cytosol)
   Genes: k141_102_25 or k141_20_20 or k141_70_83 or k141_79_43 or k141_89_222 or (k141_102_25 and k141_102_26 and k141_102_27 and k141_102_28 and k141_102_29 and k141_102_30 and k141_102_31 and k141_102_32 and k141_102_33 and k141_102_34 and k141_102_35 and k141_102_36 and k141_102_37) or (k141_102_25 and k141_102_26 and k141_102_27 and k141_102_28 and k141_102_29 and k141_102_30 and k141_102_31 and k141_102_32 and k141_102_33 and k141_102_34 and k141_102_35 and k141_102_36 and k141_102_37 and k141_70_83)

18. NADPH Quinone Reductase (Ubiquinone-8) (NADPHQR2)
   H+ + NADPH + Ubiquinone-8 → NADP+ + Ubiquinol-8  (cytosol)
   Genes: k141_33_45 or k141_65_101

19. NAD transhydrogenase (NADTRHD), EC 1.6.1.1, 1.6.1.2, 1.6.1.3
   NAD+ + NADPH → NADH + NADP+  (cytosol)
   Genes: k141_28_367 or k141_36_96 or (k141_28_367 and k141_28_368)

20. Nitrate reductase (Ubiquinol-8) (NO3R1)
   2 H+ [cytosol] + Nitrate [cytosol] + Ubiquinol-8 [cytosol] → H2O [cytosol] + 2 H+ [extracellular space] + Nitrite [cytosol] + Ubiquinone-8 [cytosol]
   Genes: k141_22_62 or (k141_26_29 and k141_26_30 and k141_26_32)

21. Nitrite Reductase (NADH) (NTRIR2x), EC 1.7.1.15, 1.7.1.4
   5 H+ + 3 NADH + Nitrite → 2 H2O + 3 NAD+ + Ammonium  (cytosol)
   Genes: k141_34_168 or (k141_34_167 and k141_34_168)

22. Nitrate reductase (Ubiquinol-8) (periplasm) (NO3R1pp)
   2 H+ [cytosol] + Nitrate [cytosol] + Ubiquinol-8 [cytosol] → H2O [cytosol] + 2 H+ [periplasm] + Nitrite [cytosol] + Ubiquinone-8 [cytosol]
   Genes: (k141_22_62 and k141_22_63 and k141_22_64 and k141_22_65) or (k141_26_29 and k141_26_30 and k141_26_31 and k141_26_32)

23. Polyphosphate kinase (PPK)
   ATP + Phosphate → ADP + Diphosphate  (cytosol)
   Genes: k141_102_235

24. Polyphosphate kinase (PPK2)
   ATP + Diphosphate → ADP + Inorganic triphosphate  (cytosol)
   Genes: k141_102_235

25. Quinol monooxygenase (Ubiquinol-8) (QMO2)
   2 O2 + Ubiquinol-8 → 2 H+ + 2 Superoxide anion + Ubiquinone-8  (cytosol)
   Genes: k141_65_100

26. Succinate dehyrdogenase (SUCD4)
   FADH2 + Ubiquinone-8 → FAD + Ubiquinol-8  (cytosol)
   Genes: k141_89_218 or (k141_27_119 and k141_27_120 and k141_27_121 and k141_27_122)

27. Succinate dehydrogenase (irreversible) (SUCDi)
   Ubiquinone-8 + Succinate → Fumarate + Ubiquinol-8  (cytosol)
   Genes: (k141_27_121 and k141_27_122) or (k141_27_119 and k141_27_121 and k141_27_122) or (k141_27_119 and k141_27_120 and k141_27_121 and k141_27_122)

28. Tetrathionate Dehydrogenase ubiquinone 8  periplasm (TETDHpp3)
   Ubiquinol-8 [cytosol] + Tetrathionate [periplasm] → 2 H+ [periplasm] + Ubiquinone-8 [cytosol] + 2 Thiosulfate [periplasm]
   Genes: k141_33_67

29. Thiosulfate Dehydrogenase menaquinone 8  periplasm (TSULDHpp1)
   2 H+ [periplasm] + Menaquinol 8 [cytosol] + Thiosulfate [periplasm] → Hydrogen sulfide [periplasm] + 2 H+ [cytosol] + Menaquinone 8 [cytosol] + Sulfite [periplasm]
   Genes: k141_124_29 and k141_28_299 and k141_28_300

30. Formate Dehydrogenase (menaquinone-8) (periplasm) (FDH5pp)
   Formate [periplasm] + 2 H+ [cytosol] + Menaquinone 8 [cytosol] → CO2 [periplasm] + H+ [periplasm] + Menaquinol 8 [cytosol]
   Genes: (k141_36_25 and k141_36_26) or (k141_26_20 and k141_26_21 and k141_26_22) or (k141_26_22 and k141_36_25 and k141_36_26) or (k141_36_25 and k141_36_26 and k141_36_27)

31. Cytochrome oxidase bd (menaquinol-8: 2 protons) (periplasm) (CYTBD2pp)
   2 H+ [cytosol] + Menaquinol 8 [cytosol] + 0.5 O2 [cytosol] → H2O [cytosol] + 2 H+ [periplasm] + Menaquinone 8 [cytosol]
   Genes: (k141_20_37 and k141_20_38) or (k141_27_139 and k141_27_140) or (k141_124_21 and k141_124_22 and k141_27_139 and k141_27_140)

32. Formate Dehydrogenase (menaquinone-8) (periplasm) (FDH5pp_1), EC 1.2.2.1
   Formate [periplasm] + 2 H+ [cytosol] + Menaquinone 8 [cytosol] → CO2 [cytosol] + H+ [periplasm] + Menaquinol 8 [cytosol]
   Genes: (k141_26_20 and k141_26_21 and k141_26_22) or (k141_36_25 and k141_36_26 and k141_36_27)

33. Dimethyl sulfoxide reductase (Menaquinol 8) (periplasm) (DMSOR1pp)
   Dimethyl sulfoxide [periplasm] + Menaquinol 8 [cytosol] → Dimethyl sulfide [periplasm] + H2O [periplasm] + Menaquinone 8 [cytosol]
   Genes: k141_124_30 or k141_28_96 or (k141_124_29 and k141_124_30) or (k141_28_95 and k141_28_96) or (k141_124_29 and k141_124_30 and k141_124_31) or (k141_124_30 and k141_28_380 and k141_28_382 and k141_28_383)

34. Glycerol-3-phosphate dehydrogenase (menaquinone-8) (G3PD6)
   Glycerol 3-phosphate + Menaquinone 8 → Dihydroxyacetone phosphate + Menaquinol 8  (cytosol)
   Genes: k141_34_113 or (k141_17_6 and k141_17_7) or (k141_17_6 and k141_17_7 and k141_17_8)

35. Nitrate reductase (Menaquinol-8) (NO3R2)
   2 H+ [cytosol] + Menaquinol 8 [cytosol] + Nitrate [cytosol] → H2O [cytosol] + 2 H+ [extracellular space] + Menaquinone 8 [cytosol] + Nitrite [cytosol]
   Genes: k141_22_62 and k141_26_29 and k141_26_30 and k141_26_32

36. Hydrogenase (menaquinone8: 2 protons) (periplasm) (HYD2pp)
   Hydrogen [cytosol] + 2 H+ [cytosol] + Menaquinone 8 [cytosol] → 2 H+ [periplasm] + Menaquinol 8 [cytosol]
   Genes: (k141_20_43 and k141_20_44) or (k141_65_124 and k141_65_127) or (k141_20_42 and k141_20_43 and k141_20_44) or (k141_65_124 and k141_65_125 and k141_65_126 and k141_65_127)

37. Nitrate reductase (Menaquinol-8) (periplasm) (NO3R2pp)
   2 H+ [cytosol] + Menaquinol 8 [cytosol] + Nitrate [cytosol] → H2O [cytosol] + 2 H+ [periplasm] + Menaquinone 8 [cytosol] + Nitrite [cytosol]
   Genes: (k141_22_62 and k141_22_63) or (k141_22_62 and k141_22_63 and k141_22_65) or (k141_22_62 and k141_22_63 and k141_22_64 and k141_22_65) or (k141_26_29 and k141_26_30 and k141_26_31 and k141_26_32)

38. L-Lactate dehydrogenase (menaquinone) (L_LACD3), EC 1.1.2.3
   L-Lactate + Menaquinone 8 → Menaquinol 8 + Pyruvate  (cytosol)
   Genes: k141_95_80 or (k141_109_24 and k141_109_25 and k141_109_26)

39. Quinol monooxygenase (menaquinol 8) (QMO3)
   Menaquinol 8 + 2 O2 → 2 H+ + Menaquinone 8 + 2 Superoxide anion  (cytosol)
   Genes: k141_65_100

40. NADH dehydrogenase (menaquinone-8 & 0 protons) (NADH10)
   H+ + Menaquinone 8 + NADH → Menaquinol 8 + NAD+  (cytosol)
   Genes: k141_20_20 or k141_70_83 or k141_79_43 or k141_89_222 or (k141_102_25 and k141_102_26 and k141_102_27 and k141_102_28 and k141_102_29 and k141_102_32 and k141_102_33 and k141_102_35 and k141_102_36 and k141_65_452) or (k141_102_25 and k141_102_26 and k141_102_27 and k141_102_28 and k141_102_29 and k141_102_30 and k141_102_31 and k141_102_32 and k141_102_33 and k141_102_34 and k141_102_35 and k141_102_36 and k141_102_37) or (k141_102_25 and k141_102_26 and k141_102_27 and k141_102_28 and k141_102_29 and k141_102_30 and k141_102_31 and k141_102_32 and k141_102_33 and k141_102_34 and k141_102_35 and k141_102_36 and k141_102_37 and k141_70_83)

41. Tetrathionate Dehydrogenase menaquinone 8  periplasm (TETDHpp1)
   Menaquinol 8 [cytosol] + Tetrathionate [periplasm] → 2 H+ [periplasm] + Menaquinone 8 [cytosol] + 2 Thiosulfate [periplasm]
   Genes: k141_33_67

42. NADH dehydrogenase (menaquinone-8 & 3 protons) (periplasm) (NADH17pp), EC 1.6.5.3
   4 H+ [cytosol] + Menaquinone 8 [cytosol] + NADH [cytosol] → 3 H+ [periplasm] + Menaquinol 8 [cytosol] + NAD+ [cytosol]
   Genes: (k141_102_26 and k141_102_27 and k141_102_28 and k141_102_29 and k141_102_30 and k141_102_31 and k141_102_33 and k141_102_34 and k141_102_35 and k141_102_36 and k141_102_37) or (k141_102_25 and k141_102_26 and k141_102_27 and k141_102_28 and k141_102_29 and k141_102_30 and k141_102_31 and k141_102_32 and k141_102_33 and k141_102_34 and k141_102_35 and k141_102_36 and k141_102_37)

43. Trimethylamine N-oxide reductase (menaquinol 8) (periplasm) (TMAOR1pp)
   H+ [periplasm] + Menaquinol 8 [cytosol] + Trimethylamine N-oxide [periplasm] → H2O [periplasm] + Menaquinone 8 [cytosol] + Trimethylamine [periplasm]
   Genes: k141_28_96 or (k141_20_27 and k141_20_28) or (k141_28_95 and k141_28_96)

44. NADPH Quinone Reductase (Menaquinone-8) (NADPHQR3)
   H+ + Menaquinone 8 + NADPH → Menaquinol 8 + NADP+  (cytosol)
   Genes: k141_20_20 or k141_65_101 or (k141_102_201 and k141_102_32)

45. Thiosulfate Dehydrogenase Demethylmenaquinol 8  periplasm (TSULDHpp2)
   2-Demethylmenaquinol 8 [cytosol] + 2 H+ [periplasm] + Thiosulfate [periplasm] → 2-Demethylmenaquinone 8 [cytosol] + Hydrogen sulfide [periplasm] + 2 H+ [cytosol] + Sulfite [periplasm]
   Genes: k141_124_29 and k141_28_299 and k141_28_300

46. Glycerol-3-phosphate dehydrogenase (demethylmenaquinone-8) (G3PD7), EC 1.1.99.5
   2-Demethylmenaquinone 8 + Glycerol 3-phosphate → 2-Demethylmenaquinol 8 + Dihydroxyacetone phosphate  (cytosol)
   Genes: (k141_17_6 and k141_17_7) or (k141_17_6 and k141_17_7 and k141_17_8)

47. Dimethyl sulfoxide reductase (Demethylmenaquinol 8) (periplasm) (DMSOR2pp)
   2-Demethylmenaquinol 8 [cytosol] + Dimethyl sulfoxide [periplasm] → 2-Demethylmenaquinone 8 [cytosol] + Dimethyl sulfide [periplasm] + H2O [periplasm]
   Genes: k141_124_30 or k141_28_96 or (k141_124_29 and k141_124_30) or (k141_28_95 and k141_28_96) or (k141_124_29 and k141_124_30 and k141_124_31)

48. Hydrogenase (Demethylmenaquinone-8: 2 protons) (periplasm) (HYD3pp), EC 1.18.99.1
   2-Demethylmenaquinone 8 [cytosol] + Hydrogen [cytosol] + 2 H+ [cytosol] → 2-Demethylmenaquinol 8 [cytosol] + 2 H+ [periplasm]
   Genes: (k141_20_43 and k141_20_44) or (k141_65_124 and k141_65_127) or (k141_20_42 and k141_20_43 and k141_20_44) or (k141_65_124 and k141_65_125 and k141_65_126 and k141_65_127)

49. Tetrathionate Dehydrogenase Demethylmenaquinol 8 periplasm (TETDHpp2)
   2-Demethylmenaquinol 8 [cytosol] + Tetrathionate [periplasm] → 2-Demethylmenaquinone 8 [cytosol] + 2 H+ [periplasm] + 2 Thiosulfate [periplasm]
   Genes: k141_33_67

50. NADH dehydrogenase (demethylmenaquinone-8 & 3 protons) (periplasm) (NADH18pp), EC 1.6.5.3
   2-Demethylmenaquinone 8 [cytosol] + 4 H+ [cytosol] + NADH [cytosol] → 2-Demethylmenaquinol 8 [cytosol] + 3 H+ [periplasm] + NAD+ [cytosol]
   Genes: (k141_102_26 and k141_102_27 and k141_102_28 and k141_102_29 and k141_102_30 and k141_102_31 and k141_102_33 and k141_102_34 and k141_102_35 and k141_102_36 and k141_102_37) or (k141_102_25 and k141_102_26 and k141_102_27 and k141_102_28 and k141_102_29 and k141_102_30 and k141_102_31 and k141_102_32 and k141_102_33 and k141_102_34 and k141_102_35 and k141_102_36 and k141_102_37)

51. Trimethylamine N-oxide reductase (demethylmenaquinol 8) (periplasm) (TMAOR2pp)
   2-Demethylmenaquinol 8 [cytosol] + H+ [periplasm] + Trimethylamine N-oxide [periplasm] → 2-Demethylmenaquinone 8 [cytosol] + H2O [periplasm] + Trimethylamine [periplasm]
   Genes: k141_28_96 or (k141_20_27 and k141_20_28) or (k141_28_95 and k141_28_96)

52. NADH dehydrogenase (demethylmenaquinone-8 & 0 protons) (NADH9)
   2-Demethylmenaquinone 8 + H+ + NADH → 2-Demethylmenaquinol 8 + NAD+  (cytosol)
   Genes: k141_20_20 or k141_70_83 or k141_79_43 or k141_89_222 or (k141_102_25 and k141_102_26 and k141_102_27 and k141_102_28 and k141_102_29 and k141_102_32 and k141_102_33 and k141_102_35 and k141_102_36 and k141_65_452) or (k141_102_25 and k141_102_26 and k141_102_27 and k141_102_28 and k141_102_29 and k141_102_30 and k141_102_31 and k141_102_32 and k141_102_33 and k141_102_34 and k141_102_35 and k141_102_36 and k141_102_37) or (k141_102_25 and k141_102_26 and k141_102_27 and k141_102_28 and k141_102_29 and k141_102_30 and k141_102_31 and k141_102_32 and k141_102_33 and k141_102_34 and k141_102_35 and k141_102_36 and k141_102_37 and k141_70_83)

53. NADPH Quinone Reductase (2-Demethylmenaquinone-8) (NADPHQR4)
   2-Demethylmenaquinone 8 + H+ + NADPH → 2-Demethylmenaquinol 8 + NADP+  (cytosol)
   Genes: k141_65_101

54. Thiosulfate Dehydrogenase ubiquinone 8  periplasm (TSULDHpp3)
   2 H+ [periplasm] + Ubiquinol-8 [cytosol] + Thiosulfate [periplasm] → Hydrogen sulfide [periplasm] + 2 H+ [cytosol] + Ubiquinone-8 [cytosol] + Sulfite [periplasm]
   Genes: k141_124_29 and k141_28_299 and k141_28_300

55. NAD(P) transhydrogenase (THD2), EC 1.6.1.1
   2 H+ [extracellular space] + NADH [cytosol] + NADP+ [cytosol] → 2 H+ [cytosol] + NAD+ [cytosol] + NADPH [cytosol]
   Genes: k141_36_96

56. NAD(P) transhydrogenase (periplasm) (THD2pp), EC 1.6.1.1
   2 H+ [periplasm] + NADH [cytosol] + NADP+ [cytosol] → 2 H+ [cytosol] + NAD+ [cytosol] + NADPH [cytosol]
   Genes: k141_36_96 or (k141_28_367 and k141_28_368)

57. Thioredoxin reductase (NADPH) (TRDR), EC 1.6.4.5, 1.8.1.9
   H+ + NADPH + Oxidized thioredoxin → NADP+ + Reduced thioredoxin  (cytosol)
   Genes: k141_113_6 or k141_122_48 or k141_124_23 or k141_27_27 or k141_29_17 or k141_34_32 or (k141_113_6 and k141_124_23) or (k141_124_23 and k141_29_17) or (k141_29_17 and k141_34_32)

58. Trithionate Reductase (TTONR2pp)
   Ubiquinol-8 [cytosol] + Trithionate [extracellular space] → 4 H+ [cytosol] + Ubiquinone-8 [cytosol] + Sulfite [extracellular space] + Thiosulfate [extracellular space]
   Genes: k141_33_67

59. Crotonobetainyl-CoA: carnitine CoA transferase (CRNCBCT), EC 2.8.3.21
   L-Carnitine + Crotonobetainyl-CoA ⇌ L-Carnitinyl-CoA + Crotonobetaine  (cytosol)
   Genes: k141_89_214

60. Carnityl-CoA dehydratse (CRNCDH), EC 4.2.1.149
   L-Carnitinyl-CoA ⇌ Crotonobetainyl-CoA + H2O  (cytosol)
   Genes: k141_89_212